AGORA2 Bifidobacterium longum DJO10A: Aminosugar metabolism
Organism: Bifidobacterium longum DJO10A
13 reactions and 10 genes.

reaction | equation | compartment | EC | gene rule | PMID
N-Acetylglucosamine-6-Phosphate Deacetylase | N-acetyl-D-glucosamine 6-phosphate(2-) + H2O → Acetate + D-Glucosamine 6-phosphate | cytosol | 3.5.1.25 | 6666666.58915.peg.237 | -
Glucosamine-6-Phosphate Deaminase | D-Glucosamine 6-phosphate + H2O → D-Fructose 6-phosphate + Ammonium | cytosol | 3.5.99.6 | 6666666.58915.peg.236 | -
Glutamine-Fructose-6-Phosphate Transaminase | D-Fructose 6-phosphate + L-glutamine → D-Glucosamine 6-phosphate + L-glutamate | cytosol | 2.6.1.16 | 205913.11.peg.927 | -
Hexosaminidase | N,N-diacetylchitobiose + H2O ⇌ 2 N-acetyl-D-glucosamine | cytosol | 3.2.1.52 | 6666666.58915.peg.816 | -
N-Acetylglucosamine 2-Epimerase | N-acetyl-D-glucosamine ⇌ N-acetyl-D-mannosamine | cytosol | 5.1.3.8 | 6666666.58915.peg.228 | -
hexokinase (D-galactosamine:ATP) | ATP + D-Galactosamine → ADP + D-galactosamine-6-phosphate | cytosol | - | - | -
Galactosamine-6-phosphate deaminase | D-galactosamine-6-phosphate + H2O → Ammonium + D-Tagatose 6-phosphate | cytosol | - | - | -
UDP-N-Acetylglucosamine Diphosphorylase | N-Acetyl-D-glucosamine 1-phosphate + H+ + UTP → Diphosphate + UDP-N-acetyl-alpha-D-glucosamine(2-) | cytosol | 2.7.7.23 | 6666666.58915.peg.755 | -
UDP-N-acetylglucosamine 2-epimerase | UDP-N-acetyl-alpha-D-glucosamine(2-) ⇌ UDP-N-acetyl-D-mannosamine | cytosol | 5.1.3.14 | - | -
beta-1,4-N-acetylmannosaminyltransferase | UDP-N-acetyl-D-mannosamine + Undecaprenyl diphospho N-acetyl-glucosamine ⇌ N-Acetyl-beta-D-mannosaminyl-1,4-N-acetyl-D- glucosaminyldiphosphoundecaprenol + H+ + UDP | cytosol | 2.4.1.187 | - | -
UDP-N-Acetylglucosamine 4-Epimerase | UDP-N-acetyl-alpha-D-glucosamine(2-) ⇌ UDP-N-acetyl-D-galactosamine(2-) | cytosol | 5.1.3.7 | 6666666.58915.peg.1895 or 6666666.58915.peg.1829 | -
UDP-N-acetylglucosamine 1-carboxyvinyltransferase (EC 2.5.1.7) | Phosphoenolpyruvate + UDP-N-acetyl-alpha-D-glucosamine(2-) ⇌ phosphate + UDP-N-acetyl-3-O-(1-carboxyvinyl)-D-glucosamine | cytosol | 2.5.1.7 | 6666666.58915.peg.1656 | -
UDPgalactopyranose mutase | UDP-D-galactose(2-) → UDP-D-galacto-1,4-furanose | cytosol | 5.4.99.9 | 6666666.58915.peg.1632 | -